Betaproteobacteria_bacterium (AuReMe/HoloInteract): dTDP-L-rhamnose biosynthesis
Organism: Betaproteobacteria bacterium
5 reactions and 7 genes.

reaction | equation | compartment | EC | gene rule | PMID
DTDPDEHYRHAMREDUCT-RXN: dTDP-4-dehydrorhamnose reductase | NADP+ + dTDP-β-L-rhamnose ⇌ dTDP-4-dehydro-β-L-rhamnose + NADPH + H+ | cytosol | - | IPN24_06595 | -
DTDPGLUCOSEPP-RXN: glucose-1-phosphate thymidylyltransferase RfbA | dTTP + α-D-glucopyranose 1-phosphate + H+ → dTDP-α-D-glucose + diphosphate | cytosol | - | IPN24_06605 | -
DTDPGLUCDEHYDRAT-RXN: dTDP-glucose 4,6-dehydratase | dTDP-α-D-glucose → dTDP-4-dehydro-6-deoxy-α-D-glucopyranose + H2O | cytosol | - | IPN24_06610 | -
DTDPDEHYDRHAMEPIM-RXN: dTDP-4-dehydrorhamnose 3,5-epimerase | dTDP-4-dehydro-6-deoxy-α-D-glucopyranose → dTDP-4-dehydro-β-L-rhamnose | cytosol | - | IPN24_06600 | -
PHOSPHOGLUCMUT-RXN: alpha-D-glucose phosphate-specific phosphoglucomutase | α-D-glucopyranose 1-phosphate ⇌ D-glucopyranose 6-phosphate | cytosol | - | (IPN24_18760) or (IPN24_13825) or (IPN24_01255) | -